One subsystem of Lactobacillus plantarum strain LP3 (Tjmoutinho/Lactobacillus), a genome-scale metabolic model of Lactiplantibacillus plantarum: 3 reactions and 2 genes.
The model file names no subsystems; reactions are grouped by the subsystem or pathway that their identifiers have in BiGG, VMH, KEGG or MetaCyc, so a group may be only a fragment of its pathway.

1. GTP 7,8-8,9-dihydrolase, EC 3.5.4.16
   H2O + GTP => Formate + H+ + 7,8-Dihydroneopterin 3'-triphosphate  (cytosol)
   Genes: 1590_._548_._peg_._2870 or 1590_._548_._peg_._2896

2. 1,4-dihydroxy-2-naphthoate octaprenyltransferase, EC 2.5.1.74
   1-4-Dihydroxy-2-naphthoate + Farnesylfarnesylgeraniol => CO2 + PPi + 2-Demethylmenaquinol 8  (cytosol)

3. S-adenosylmethione:2-demthylmenaquinole methyltransferase (menaquinone 8), EC 2.1.1.163
   S-Adenosyl-L-methionine + 2-Demethylmenaquinol 8 => S-Adenosyl-homocysteine + H+ + Menaquinol 8  (cytosol)

Genes: 1590_._548_._peg_._2870, 1590_._548_._peg_._2896

Subsystem: superpathway of chorismate metabolism